Fatty acid oxidation in Fusobacterium nucleatum
Subsystem of Fusobacterium nucleatum subsp. vincentii 4_1_13 (gabrielatof/MCF7-Fn-MetabolicModel), a genome-scale metabolic model of Fusobacterium nucleatum. It holds 9 reactions and 5 genes.

1. acetyl-CoA C-acyltransferase (butanoyl-CoA) (r), EC 2.3.1.16, 2.3.1.9
   Acetyl-CoA + Butanoyl-CoA ⇌ 3-Oxohexanoyl-CoA + CoA  (cytoplasm)
   Genes: 469606.3.peg.100 or 469606.3.peg.100

2. acetyl-CoA C-acyltransferase (hexanoyl-CoA) (r), EC 2.3.1.9
   Acetyl-CoA + Hexanoyl-CoA (n-C6:0CoA) ⇌ 3-Oxooctanoyl-CoA + CoA  (cytoplasm)
   Genes: 469606.3.peg.100

3. acetyl-CoA C-acyltransferase (octanoyl-CoA) (r), EC 2.3.1.16, 2.3.1.9
   Acetyl-CoA + Octanoyl-CoA (n-C8:0CoA) ⇌ 3-Oxodecanoyl-CoA + CoA  (cytoplasm)
   Genes: 469606.3.peg.100

4. acetyl-CoA C-acyltransferase (decanoyl-CoA) (r), EC 2.3.1.9
   Acetyl-CoA + Decanoyl-CoA (n-C10:0CoA) ⇌ 3-Oxododecanoyl-CoA + CoA  (cytoplasm)
   Genes: 469606.3.peg.100

5. acetyl-CoA C-acyltransferase (dodecanoyl-CoA) (r), EC 2.3.1.16, 2.3.1.9
   Acetyl-CoA + Dodecanoyl-CoA (n-C12:0CoA) ⇌ 3-Oxotetradecanoyl-CoA + CoA  (cytoplasm)
   Genes: 469606.3.peg.100

6. acetyl-CoA C-acyltransferase (tetradecanoyl-CoA) (r), EC 2.3.1.155, 2.3.1.16, 2.3.1.9
   Acetyl-CoA + Tetradecanoyl-CoA (n-C14:0CoA) ⇌ 3-oxopalmitoyl-CoA(4-) + CoA  (cytoplasm)
   Genes: 469606.3.peg.100

7. Acetyl Coenzyme A Carboxylase, EC 6.4.1.2
   Acetyl-CoA + ATP + Bicarbonate → ADP + H+ + Malonyl-CoA + phosphate  (cytoplasm)
   Genes: 469606.3.peg.1740

8. Malonyl Coenzyme A-Acp Transacylase, EC 2.3.1.-, 2.3.1.0, 2.3.1.39
   acyl carrier protein + Malonyl-CoA ⇌ CoA + Malonyl-[acyl-carrier protein]  (cytoplasm)
   Genes: 469606.3.peg.1791

9. Acetyl Coenzyme A Acp Transacylase, EC 2.3.1.-, 2.3.1.179, 2.3.1.180
   acyl carrier protein + Acetyl-CoA ⇌ Acetyl-ACP + CoA  (cytoplasm)
   Genes: 469606.3.peg.1789 and 469606.3.peg.1792

Genes: 469606.3.peg.100, 469606.3.peg.1740, 469606.3.peg.1789, 469606.3.peg.1792, 469606.3.peg.1791